Terpenoid backbone biosynthesis in Subdoligranulum variabile DSM 15176
Subsystem of Subdoligranulum_variabile_DSM_15176_kbase_refined (hzauzqy/Exogenous-Nutrients), a genome-scale metabolic model of Subdoligranulum variabile DSM 15176. It holds 15 reactions and 8 genes.

- Glyceraldehyde 3-phosphate + H+ + Pyruvate => CO2 + 1-deoxy-D-xylulose 5-phosphate in the cytosol. 1-deoxy-D-xylulose 5-phosphate synthase (EC 2.2.1.7), encoded by Subdoligranulum_variabile_DSM_15176.fna_assembly.RAST.CDS.1789.
- 1-deoxy-D-xylulose 5-phosphate + H+ + NADPH <=> 2-C-methyl-D-erythritol 4-phosphate + NADP+ in the cytosol. 1-deoxy-D-xylulose reductoisomerase, reversible, encoded by Subdoligranulum_variabile_DSM_15176.fna_assembly.RAST.CDS.1986.
- 2-C-methyl-D-erythritol 4-phosphate + CTP + H+ => 4-(cytidine 5-diphospho)-2-C-methyl-D-erythritol + Diphosphate in the cytosol. 2-C-methyl-D-erythritol 4-phosphate cytidylyltransferase (EC 2.7.7.60), no gene assigned.
- 4-(cytidine 5-diphospho)-2-C-methyl-D-erythritol + ATP => 2-phospho-4-(cytidine 5-diphospho)-2-C-methyl-D-erythritol + ADP + H+ in the cytosol. 4-(cytidine 5-diphospho)-2-C-methyl-D-erythritol kinase (EC 2.7.1.148), encoded by Subdoligranulum_variabile_DSM_15176.fna_assembly.RAST.CDS.2077.
- 2-phospho-4-(cytidine 5-diphospho)-2-C-methyl-D-erythritol => 2-C-methyl-D-erythritol 2,4-cyclodiphosphate + CMP in the cytosol. 2-C-methyl-D-erythritol 2,4-cyclodiphosphate synthase (EC 4.6.1.12), encoded by Subdoligranulum_variabile_DSM_15176.fna_assembly.RAST.CDS.1972.
- 2-C-methyl-D-erythritol 2,4-cyclodiphosphate + NADH => 1-hydroxy-2-methyl-2-(E)-butenyl 4-diphosphate + H2O + NAD+ in the cytosol. 2C-methyl-D-erythritol 2,4 cyclodiphosphate dehydratase, no gene assigned.
- 1-hydroxy-2-methyl-2-(E)-butenyl 4-diphosphate + H+ + NADH => Dimethylallyl diphosphate + H2O + NAD+ in the cytosol. 1-hydroxy-2-methyl-2-(E)-butenyl 4-diphosphate reductase (dmpp) (EC 1.17.1.2), encoded by Subdoligranulum_variabile_DSM_15176.fna_assembly.RAST.CDS.2917.
- 1-hydroxy-2-methyl-2-(E)-butenyl 4-diphosphate + H+ + NADPH => H2O + Isopentenyl diphosphate + NADP+ in the cytosol. isopentenyl-diphosphateNAD(P)+ oxidoreductase, encoded by Subdoligranulum_variabile_DSM_15176.fna_assembly.RAST.CDS.2917.
- 2-trans,6-trans,10-trans-geranylgeranyl diphosphate(3-) + Isopentenyl diphosphate => all-trans-Pentaprenyl diphosphate + Diphosphate in the cytosol. geranylgeranyltranstransferase (EC 2.5.1.81), encoded by Subdoligranulum_variabile_DSM_15176.fna_assembly.RAST.CDS.1750.
- Isopentenyl diphosphate + all-trans-Pentaprenyl diphosphate => all-trans-Hexaprenyl diphosphate + Diphosphate in the cytosol. trans-pentaprenyltranstransferase (EC 2.5.1.-), encoded by Subdoligranulum_variabile_DSM_15176.fna_assembly.RAST.CDS.1750.
- all-trans-Hexaprenyl diphosphate + Isopentenyl diphosphate => all-trans-Heptaprenyl diphosphate + Diphosphate in the cytosol. trans-hexaprenyltranstransferase (EC 2.5.1.-), encoded by Subdoligranulum_variabile_DSM_15176.fna_assembly.RAST.CDS.1750.
- all-trans-Heptaprenyl diphosphate + Isopentenyl diphosphate => all-trans-Octaprenyl diphosphate + Diphosphate in the cytosol. all-trans-Heptaprenyltransferase, no gene assigned.
- 7 Isopentenyl diphosphate + trans,trans,cis-Geranylgeranyl diphosphate => 7 Diphosphate + Undecaprenyl diphosphate in the cytosol. di-trans,poly-cis-Decaprenyl-diphosphate:isopentenyl-diphosphate, no gene assigned.
- Farnesyl diphosphate + 4 Isopentenyl diphosphate => all-trans-Heptaprenyl diphosphate + 4 Diphosphate in the cytosol. prenyl transferase, encoded by Subdoligranulum_variabile_DSM_15176.fna_assembly.RAST.CDS.1750.
- ATP + 1-deoxy-D-xylulose => ADP + 1-deoxy-D-xylulose 5-phosphate + H+ in the cytosol. 1-Deoxy-D-xylulose kinase (EC 2.7.1), encoded by Subdoligranulum_variabile_DSM_15176.fna_assembly.RAST.CDS.669 or Subdoligranulum_variabile_DSM_15176.fna_assembly.RAST.CDS.58.

Genes: Subdoligranulum_variabile_DSM_15176.fna_assembly.RAST.CDS.2077, Subdoligranulum_variabile_DSM_15176.fna_assembly.RAST.CDS.2917, Subdoligranulum_variabile_DSM_15176.fna_assembly.RAST.CDS.1986, Subdoligranulum_variabile_DSM_15176.fna_assembly.RAST.CDS.1789, Subdoligranulum_variabile_DSM_15176.fna_assembly.RAST.CDS.669, Subdoligranulum_variabile_DSM_15176.fna_assembly.RAST.CDS.58, Subdoligranulum_variabile_DSM_15176.fna_assembly.RAST.CDS.1750, Subdoligranulum_variabile_DSM_15176.fna_assembly.RAST.CDS.1972